NT5007 (franciscozorrilla/melanie_screen_GEMs): Membrane Metabolism
Organism: an organism or community that the file does not name
9 reactions.
The model file names no subsystems; reactions are grouped by the subsystem or pathway that their identifiers have in BiGG, VMH, KEGG or MetaCyc, so a group may be only a fragment of its pathway.

1. FASm220
   3 H+ + (S)-Methylmalonyl-CoA + 2 NADPH + Arachidic acid => CO2 + CoA + H2O + 2 NADP+ + Methyl behenic acid  (cytosol)

2. FASm240
   3 H+ + (S)-Methylmalonyl-CoA + 2 NADPH + Methyl behenic acid => CO2 + CoA + H2O + 2 NADP+ + Dimethyl lignoceric acid  (cytosol)

3. FASm260
   3 H+ + (S)-Methylmalonyl-CoA + 2 NADPH + Dimethyl lignoceric acid => CO2 + CoA + H2O + 2 NADP+ + Tri-methyl hexacosanoate  (cytosol)

4. FASm280
   3 H+ + (S)-Methylmalonyl-CoA + 2 NADPH + Tri-methyl hexacosanoate => CO2 + CoA + H2O + 2 NADP+ + Tetra-methyl octacosanoate  (cytosol)

5. PDIMAS
   2 H+ + 2 Tetra-methyl octacosanoate + Phthiocerol A => 2 H2O + Phthiocerol dimycocerosate A (Mtb)  (cytosol)

6. PREPTHS
   14 H+ + 2 Malonyl-CoA + 2 (S)-Methylmalonyl-CoA + 10 NADPH + Eicosanoyl-ACP (n-C20:0) => 2 CO2 + 4 CoA + 5 H2O + 10 NADP+ + Phthiocerol precursor bound ACP  (cytosol)

7. PREPHACPH
   H2O + Phthiocerol precursor bound ACP => Acyl carrier protein + H+ + Phthiocerol precursor  (cytosol)

8. PHTHDLS
   H+ + Phthiocerol precursor => CO2 + Phthiodolone  (cytosol)

9. PHTHS
   S-Adenosyl-L-methionine + NADPH + Phthiodolone => S-Adenosyl-L-homocysteine + NADP+ + Phthiocerol A  (cytosol)